Aminoacyl-tRNA biosynthesis in Anaplasma marginale (strain St. Maries)
Subsystem of Path2Models BMID000000141665, a genome-scale metabolic model of Anaplasma marginale (strain St. Maries). It holds 22 reactions and 26 genes.
The model assigns no subsystems; reactions are grouped by the KEGG pathway of their KEGG reaction, so a group may be only a fragment of its pathway. Arrows are two-way because the pipeline did not curate directions.

1. 10-Formyltetrahydrofolate:L-methionyl-tRNA N-formyltransferase (MNXR55425_i), EC 2.1.2.9
   (6S)-5,6,7,8-tetrahydrofolate + N-formylmethionyl-tRNA(fMet) ⇌ 10-formyltetrahydrofolate(2-) + Met-tRNA(Met)  (intracellular)
   Genes: AM313

2. L-Methionine:tRNAMet ligase (AMP-forming) (MNXR48613_i), EC 6.1.1.10
   H(+) + diphosphate(3-) + AMP + Met-tRNA(Met) ⇌ ATP + L-methionine zwitterion + tRNA(Met)  (intracellular)
   Genes: AM1001

3. L-Cysteine:tRNA(Cys) ligase (AMP-forming) (MNXR55176_i), EC 6.1.1.16
   H(+) + ATP + L-cysteine zwitterion + tRNA(Cys) ⇌ diphosphate(3-) + AMP + L-cysteinyl-tRNA(Cys)  (intracellular)
   Genes: AM481

4. L-glutamate:tRNA(Glu) ligase (AMP-forming) (MNXR48752_i), EC 6.1.1.17, 6.1.1.24
   ATP + L-glutamate + tRNA(Glu) ⇌ diphosphate(3-) + AMP + L-glutamyl-tRNA(Glu)  (intracellular)
   Genes: AM039 or AM775

5. Glu-tRNA(Gln):L-glutamine amido-ligase(ADP-forming) (MNXR59559_i), EC 6.3.5.7
   H2O + ATP + L-glutamine zwitterion + L-glutamyl-tRNA(Glu) ⇌ 2 H(+) + ADP + L-glutamate + Gln-tRNA(Gln) + phosphate  (intracellular)
   Genes: AM1030 or AM426 or AM698

6. Asp-tRNA(Asn):L-glutamine amido-ligase (ADP-forming) (MNXR36000_i), EC 6.3.5.6
   H2O + ATP + L-glutamine zwitterion + L-aspartyl-tRNA(Asn) ⇌ 2 H(+) + ADP + L-glutamate + Asn-tRNA(Asn) + phosphate  (intracellular)
   Genes: AM1030 or AM426 or AM698

7. L-Isoleucine:tRNA(Ile) ligase (AMP-forming) (MNXR48610_i), EC 6.1.1.5
   H(+) + diphosphate(3-) + AMP + L-isoleucyl-tRNA(Ile) ⇌ L-isoleucine zwitterion + ATP + tRNA(Ile)  (intracellular)
   Genes: AM684

8. L-Histidine:tRNA(His) ligase (AMP-forming) (MNXR48609_i), EC 6.1.1.21
   H(+) + diphosphate(3-) + AMP + L-histidyl-tRNA(His) ⇌ L-histidine zwitterion + ATP + tRNA(His)  (intracellular)
   Genes: AM138

9. L-Phenylalanine:tRNA(Ala) ligase (AMP-forming) (MNXR48614_i), EC 6.1.1.20
   H(+) + diphosphate(3-) + AMP + L-phenylalanyl-tRNA(Phe) ⇌ ATP + tRNA(Phe) + L-phenylalanine  (intracellular)
   Genes: AM055 or AM885

10. L-Arginine:tRNA(Arg) ligase (AMP-forming) (MNXR48603_i), EC 6.1.1.19
   2 H(+) + diphosphate(3-) + AMP + Arg-tRNA(Arg) ⇌ ATP + L-argininium(1+) + tRNA(Arg)  (intracellular)
   Genes: AM678

11. glycine:tRNA(Gly) ligase (AMP-forming) (MNXR48608_i), EC 6.1.1.14
   H(+) + diphosphate(3-) + AMP + glycyl-tRNA(Gly) ⇌ glycine + ATP + tRNA(Gly)  (intracellular)
   Genes: AM1294 or AM1295

12. L-Aspartate:tRNA(Asp) ligase (AMP-forming) (MNXR55086_i), EC 6.1.1.12, 6.1.1.23
   ATP + L-aspartate(1-) + tRNA(Asp) ⇌ diphosphate(3-) + AMP + L-aspartyl-tRNA(Asn)  (intracellular)
   Genes: AM199 or AM200

13. L-Serine:tRNA(Ser) ligase (AMP-forming) (MNXR48615_i), EC 6.1.1.11
   H(+) + diphosphate(3-) + AMP + L-seryl-tRNA(Ser) ⇌ ATP + L-serine + tRNA(Ser)  (intracellular)
   Genes: AM759

14. L-serine:tRNASec ligase (AMP-forming) (MNXR60695_i), EC 6.1.1.11
   H(+) + ATP + L-serine + tRNA(Sec) ⇌ diphosphate(3-) + AMP + L-seryl-tRNA(Sec)  (intracellular)
   Genes: AM759

15. L-Valine:tRNAVal ligase (AMP-forming) (MNXR50045_i), EC 6.1.1.9
   H(+) + diphosphate(3-) + AMP + L-valyl-tRNA(Val) ⇌ L-valine zwitterion + ATP + tRNA(Val)  (intracellular)
   Genes: AM1170

16. L-Alanine:tRNA(Ala) ligase (AMP-forming) (MNXR39686_i), EC 6.1.1.7
   H(+) + diphosphate(3-) + AMP + Ala-tRNA(Ala) ⇌ ATP + L-alanine zwitterion + tRNA(Ala)  (intracellular)
   Genes: AM224

17. L-Lysine:tRNALys ligase (AMP-forming) (MNXR55679_i), EC 6.1.1.6
   H(+) + ATP + L-lysinium(1+) + MNXM95609 ⇌ diphosphate(3-) + AMP + L-lysyl-tRNA(Lys)  (intracellular)
   Genes: AM658

18. L-Leucine:tRNA(Leu) ligase (AMP-forming) (MNXR48611_i), EC 6.1.1.4
   H(+) + diphosphate(3-) + AMP + Leu-tRNA(Leu) ⇌ L-leucine zwitterion + ATP + tRNA(Leu)  (intracellular)
   Genes: AM446

19. L-Threonine:tRNA(Thr) ligase (AMP-forming) (MNXR48616_i), EC 6.1.1.3
   H(+) + diphosphate(3-) + AMP + L-threonyl-tRNA(Thr) ⇌ L-threonine zwitterion + ATP + tRNA(Thr)  (intracellular)
   Genes: AM1273

20. L-Tryptophan -tRNA(Trp) ligase (AMP-forming) (MNXR48617_i), EC 6.1.1.2
   H(+) + diphosphate(3-) + AMP + L-tryptophyl-tRNA(Trp) ⇌ ATP + tRNA(Trp) + L-tryptophan zwitterion  (intracellular)
   Genes: AM012

21. L-Tyrosine:tRNA(Tyr) ligase (AMP-forming) (MNXR39679_i), EC 6.1.1.1
   H(+) + diphosphate(3-) + AMP + L-tyrosyl-tRNA(Tyr) ⇌ ATP + L-tyrosine zwitterion + tRNA(Tyr)  (intracellular)
   Genes: AM1205

22. L-proline:tRNA(Pro) ligase (AMP-forming) (MNXR39691_i), EC 6.1.1.15
   H(+) + diphosphate(3-) + AMP + L-prolyl-tRNA(Pro) ⇌ L-proline + ATP + tRNA(Pro)  (intracellular)
   Genes: AM507